# Secondary bile acid biosynthesis - Listeria monocytogenes 08-5923 (serotype 1/2a)
KEGG pathway lmy00121
Organism: Listeria monocytogenes 08-5923 (serotype 1/2a) (Prokaryotes > Bacteria > Bacilli > Listeria)
Genes are placed on KEGG's reference pathway by orthology. The organism may not use every step.
Class: Metabolism > Lipid metabolism

The secondary bile acids are derived from the primary bile acids by the enzymatic action of intestinal bacteria through the process of deconjugation and dehydroxylation. The secondary bile acids in humans include deoxycholic acid and lithocholic acid, formed from the 7alpha-dehydroxylation of cholic acid and chenodeoxycholic acid, respectively.

Genes
  LM5923_2219: hypothetical protein [K01442; EC 3.5.1.24]
